Path2Models BMID000000142809: Glycine, serine and threonine metabolism
Organism: Actinobacillus suis H91-0380
22 reactions and 22 genes.
The model assigns no subsystems; reactions are grouped by the KEGG pathway of their KEGG reaction, so a group may be only a fragment of its pathway. Arrows are two-way because the pipeline did not curate directions.

reaction | equation | compartment | EC | gene rule | PMID
L-2,4-diaminobutyrate:2-oxoglutarate 4-aminotransferase | 2-oxoglutarate + L-2,4-diazaniumylbutyrate <=> L-aspartate 4-semialdehyde + L-glutamate | intracellular | 2.6.1.-, 2.6.1.76 | ASU2_07340 | -
L-Aspartate-4-semialdehyde:NADP+ oxidoreductase (phosphorylating) | H(+) + 4-phosphonato-L-aspartic acid(2-) + NADPH <=> L-aspartate 4-semialdehyde + NADP(+) + phosphate | intracellular | 1.2.1.11 | ASU2_00025 | -
L-Homoserine:NAD+ oxidoreductase | H(+) + NADH(2-) + L-aspartate 4-semialdehyde <=> L-homoserine zwitterion + NAD(+) | intracellular | 1.1.1.3 | ASU2_01290 | -
ATP:L-homoserine O-phosphotransferase | H(+) + O-phosphonato-L-homoserine(2-) + ADP <=> ATP + L-homoserine zwitterion | intracellular | 2.7.1.39 | ASU2_01285 | -
L-homoserine:NADP+ oxidoreductase | H(+) + L-aspartate 4-semialdehyde + NADPH <=> L-homoserine zwitterion + NADP(+) | intracellular | 1.1.1.3 | ASU2_01290 | -
3-Phospho-D-glycerate:NAD+ 2-oxidoreductase | H(+) + NADH(2-) + 3-phospho-hydroxypyruvate <=> 3-phospho-D-glycerate + NAD(+) | intracellular | 1.1.1.95 | ASU2_10435 | -
2-Phospho-D-glycerate 2,3-phosphomutase | 3-phospho-D-glycerate <=> 2-phospho-D-glycerate | intracellular | 5.4.2.1, 5.4.2.4 | ASU2_01675 or ASU2_04830 | -
ATP:(R)-glycerate 3-phosphotransferase | H(+) + 3-phospho-D-glycerate + ADP <=> D-glycerate + ATP | intracellular | 2.7.1.31 | ASU2_06405 | -
dihydrolipoylprotein:NAD+ oxidoreductase | H(+) + NADH(2-) + lipoylprotein <=> dihydrolipoylprotein + NAD(+) | intracellular | 1.8.1.4 | ASU2_03115 | -
S-aminomethyldihydrolipoylprotein:(6S)-tetrahydrofolate aminomethyltransferase (ammonia-forming) | NH4(+) + dihydrolipoylprotein + (6R)-5,10-methylenetetrahydrofolate <=> (6S)-5,6,7,8-tetrahydrofolate + S(8)-aminomethyldihydrolipoylprotein | intracellular | 2.1.2.10 | ASU2_01625 | -
5,10-Methylenetetrahydrofolate:glycine hydroxymethyltransferase | (6R)-5,10-methylenetetrahydrofolate + H2O + glycine <=> L-serine + (6S)-5,6,7,8-tetrahydrofolate | intracellular | 2.1.2.1 | ASU2_01625 | -
O-phospho-L-serine phosphohydrolase | H2O + O-phospho-L-serine <=> L-serine + phosphate | intracellular | 3.1.3.2, 3.1.3.26, 3.1.3.3, 3.1.3.8 | ASU2_00690 | -
L-serine ammonia-lyase | NH4(+) + pyruvate <=> L-serine | intracellular | 4.2.1.13, 4.3.1.15, 4.3.1.17, 4.3.1.19 | ASU2_04930 or ASU2_10420 | -
CDP-diacylglycerol:L-serine 3-phosphatidyltransferase | H(+) + CMP + 3-sn-phosphatidyl-L-serine <=> a CDP-diacylglycerol + L-serine | intracellular | 2.7.8.8 | ASU2_06970 | -
L-serine hydro-lyase [adding 1-C-(indol-3-yl)glycerol 3-phosphate; L-tryptophan and glyceraldehyde-3-phosphate-forming] | H2O + D-glyceraldehyde 3-phosphate + L-tryptophan zwitterion <=> L-serine + (1S,2R)-1-C-(indol-3-yl)glycerol 3-phosphate(2-) | intracellular | 4.2.1.20 | ASU2_03050 or ASU2_03055 | -
L-Serine:glyoxylate aminotransferase | L-serine + glyoxylate <=> glycine + 3-hydroxypyruvate | intracellular | 2.6.1.45 | ASU2_01625 | -
3-Phosphoserine:2-oxoglutarate aminotransferase | 2-oxoglutarate + O-phospho-L-serine <=> 3-phospho-hydroxypyruvate + L-glutamate | intracellular | 2.6.1.52 | ASU2_03555 | -
ATP:L-aspartate 4-phosphotransferase | ATP + L-aspartate(1-) <=> 4-phosphonato-L-aspartic acid(2-) + ADP | intracellular | 2.7.2.4 | ASU2_01290 or ASU2_03530 | -
L-threonine ammonia-lyase (2-oxobutanoate-forming) | NH4(+) + 2-oxobutanoate <=> L-threonine zwitterion | intracellular | 4.3.1.19 | ASU2_10420 | -
O-phospho-L-homoserine phosphate-lyase (adding water;L-threonine-forming) | O-phosphonato-L-homoserine(2-) + H2O <=> L-threonine zwitterion + phosphate | intracellular | 4.2.3.1, 4.2.99.2 | ASU2_08940 | -
L-2,4-diaminobutanoate carboxy-lyase | H(+) + L-2,4-diazaniumylbutyrate <=> CO(2) + propane-1,3-diamine | intracellular | 4.1.1.86 | ASU2_07335 | -
Trimethylaminoacetate:L-homosysteine S-methyltransferase | homocysteine zwitterion + betaine <=> N,N-dimethylglycine zwitterion + L-methionine zwitterion | intracellular | 2.1.1.5 | ASU2_00930 or ASU2_04915 | -

Genes: ASU2_01675, ASU2_04830, ASU2_07340, ASU2_06405, ASU2_10435, ASU2_01290, ASU2_03530, ASU2_03555, ASU2_00690, ASU2_01625, ASU2_10420, ASU2_08940, ASU2_00025, ASU2_04930, ASU2_01285, ASU2_03115, ASU2_06970, ASU2_03050, ASU2_03055, ASU2_07335, ASU2_00930, ASU2_04915